Model Exported from COBRA Toolbox (hongzhonglu/yeast_GEM_multi_omics_analysis): Phenylalanine metabolism
Organism: Saccharomyces cerevisiae S288C
3 reactions and 5 genes.

1. aldehyde dehydrogenase (2-phenylethanol, NAD)
   H+ + NADH + phenylacetaldehyde -> 2-phenylethanol + NAD  (cytoplasm)
   Genes: ADH5 [YBR145W] or SFA1 [YDL168W] or ADH1 [YOL086C]

2. aldehyde dehydrogenase (2-phenylethanol, NAD)
   H+ + NADH + phenylacetaldehyde -> 2-phenylethanol + NAD  (cytoplasm)
   Genes: ADH4 [YGL256W] or ADH3 [YMR083W]

3. R06790
   H+ + phenylacetic acid -> 4-hydroxyphenyl acetate  (cytoplasm)
   Note: metabolites observed in metabolomics data (PR #156) | MetaNetX ID curated (PR #220)

Genes: ADH5, SFA1, ADH1, ADH4, ADH3